A KEGG organism pathway
Organism: Shewanella sp. Pdp11 (Prokaryotes > Bacteria > other Gammaproteobacteria > Shewanella)
Derived from the reference map by orthology, which does not show that the pathway is active here.
Only part of this genome's gene assignments is listed here.

Reactions:
* 3-Oxopropanoate => Acetyl-CoA. 3-Oxopropanoate + CoA + NAD+ <=> Acetyl-CoA + CO2 + NADH + H+ (R00705, EC 1.2.1.18, 1.2.1.27). Catalysed by malonate-semialdehyde dehydrogenase (acetylating) / methylmalonate-semialdehyde dehydrogenase: AYJ58_08365.
* 3-Oxopropanoate => Acetyl-CoA. 3-Oxopropanoate + CoA + NADP+ <=> Acetyl-CoA + CO2 + NADPH + H+ (R00706, EC 1.2.1.18). Catalysed by malonate-semialdehyde dehydrogenase (acetylating) / methylmalonate-semialdehyde dehydrogenase: AYJ58_08365.

This pathway is Inositol phosphate metabolism - Shewanella sp. Pdp11.
KEGG pathway shep00562
Class: Metabolism > Carbohydrate metabolism
